halo_metacycmodel_80 (Halo-GEM): Entner-Doudoroff pathway I
Organism: an organism that the file does not name
5 reactions and 7 genes.

- D-glucose-6-phosphate + NADP+ → 6-phospho D-glucono-1,5-lactone + NADPH + H+ in the system. glucose-6-phosphate dehydrogenase;glucose-6-phosphate 1-dehydrogenase;NADP+-dependent glucose-6-phosphate dehydrogenase (EC 1.1.1.49), encoded by g3427.
- D-glyceraldehyde 3-phosphate + NAD+ + phosphate ⇌ 3-phospho-D-glyceroyl-phosphate + NADH + H+ in the system. glyceraldehyde-3-phosphate dehydrogenase;NAD-dependent glyceraldehyde-3-phosphate dehydrogenase;NAD+-dependent glyceraldehyde-3-phosphate dehydrogenase;glyceraldehyde 3-phosphate dehydrogenase (EC 1.2.1.12), encoded by g3270 or g3579.
- ATP + 3-phospho-D-glycerate ⇌ ADP + 3-phospho-D-glyceroyl-phosphate in the system. phosphoglycerate kinase;3-phosphoglycerate kinase (EC 2.7.2.3), encoded by g1978.
- 2-phospho-D-glycerate ⇌ phosphoenolpyruvate + H2O in the system. enolase;phosphoglycerate enolase;phosphopyruvate hydratase (EC 4.2.1.11), encoded by g2690.
- ADP + phosphoenolpyruvate + H+ → ATP + pyruvate in the system. pyruvate kinase (EC 2.7.1.40), encoded by g1087 or g3400.